Fatty acid activation (cytosolic) in Homo sapiens
Subsystem of ecModel_batch (SysBioChalmers/EnzymeConstrained_humanModels), a genome-scale metabolic model of Homo sapiens. It holds 133 reactions and 14 genes.
The model file names no subsystems; reactions are grouped by the subsystem or pathway that their identifiers have in BiGG, VMH, KEGG or MetaCyc, so a group may be only a fragment of its pathway.

reaction | equation | compartment | EC | gene rule | PMID
(arm) | AMP + butyryl-CoA + PPi → pmet_HMR_0156 | cytosol | - | ACSM3 or ACSM1 or ACSM5 or ACSM4 | -
(arm) | AMP + pentanoyl-CoA + PPi → pmet_HMR_0165 | cytosol | - | ACSM3 or ACSM1 or ACSM5 or ACSM4 | -
(arm) | AMP + hexanoyl-CoA + PPi → pmet_HMR_0168 | cytosol | - | ACSM3 or ACSM1 or ACSM5 or ACSM4 | -
(arm) | AMP + heptanoyl-CoA + PPi → pmet_HMR_0171 | cytosol | - | ACSM3 or ACSM1 or ACSM5 or ACSM4 | -
(arm) | AMP + octanoyl-CoA + PPi → pmet_HMR_0174 | cytosol | - | ACSM3 or ACSM1 or ACSM5 or ACSM4 | -
(arm) | AMP + nonanoyl-CoA + PPi → pmet_HMR_0177 | cytosol | - | ACSM3 or ACSM1 or ACSM5 or ACSM4 | -
(arm) | AMP + decanoyl-CoA + PPi → pmet_HMR_0180 | cytosol | - | ACSM3 or ACSM1 or ACSM5 or ACSM4 | -
(arm) | AMP + PPi + undecanoyl-CoA → pmet_HMR_0184 | cytosol | - | ACSM3 or ACSM1 or ACSM5 or ACSM4 | -
(arm) | AMP + lauroyl-CoA + PPi → pmet_HMR_0188 | cytosol | - | ACSL4 or ACSBG1 or ACSL3 or ACSBG2 or SLC27A2 or ACSL1 or ACSL6 or ACSL5 | -
(arm) | AMP + PPi + tridecanoyl-CoA → pmet_HMR_0192 | cytosol | - | ACSL4 or ACSBG1 or ACSL3 or ACSBG2 or SLC27A2 or ACSL1 or ACSL6 or ACSL5 | -
(arm) | AMP + myristoyl-CoA + PPi → pmet_HMR_0196 | cytosol | - | ACSL4 or ACSBG1 or ACSL3 or ACSBG2 or SLC27A2 or ACSL1 or ACSL6 or ACSL5 | -
(arm) | (9E)-tetradecenoic acid + ATP + CoA → pmet_HMR_0200 | cytosol | - | ACSL4 or ACSBG1 or ACSL3 or ACSBG2 or SLC27A2 or ACSL1 or ACSL6 or ACSL5 | -
(arm) | (7Z)-tetradecenoic acid + ATP + CoA → pmet_HMR_0204 | cytosol | - | ACSL4 or ACSBG1 or ACSL3 or ACSBG2 or SLC27A2 or ACSL1 or ACSL6 or ACSL5 | -
(arm) | 5-tetradecenoyl-CoA + AMP + PPi → pmet_HMR_0209 | cytosol | - | ACSL4 or ACSBG1 or ACSL3 or ACSBG2 or SLC27A2 or ACSL1 or ACSL6 or ACSL5 | -
(arm) | AMP + pentadecanoyl-CoA + PPi → pmet_HMR_0213 | cytosol | - | ACSL4 or ACSBG1 or ACSL3 or ACSBG2 or SLC27A2 or ACSL1 or ACSL6 or ACSL5 | -
(arm) | AMP + palmitoyl-CoA + PPi → pmet_HMR_0217 | cytosol | - | ACSL4 or ACSBG1 or ACSL3 or ACSBG2 or SLC27A2 or ACSL1 or ACSL6 or ACSL5 | -
(arm) | AMP + palmitoleoyl-CoA + PPi → pmet_HMR_0226 | cytosol | - | ACSL4 or ACSBG1 or ACSL3 or ACSBG2 or SLC27A2 or ACSL1 or ACSL6 or ACSL5 | -
(arm) | 7-hexadecenoyl-CoA + AMP + PPi → pmet_HMR_0233 | cytosol | - | ACSL4 or ACSBG1 or ACSL3 or ACSBG2 or SLC27A2 or ACSL1 or ACSL6 or ACSL5 | -
(arm) | AMP + heptadecanoyl-CoA + PPi → pmet_HMR_0237 | cytosol | - | ACSL4 or ACSBG1 or ACSL3 or ACSBG2 or SLC27A2 or ACSL1 or ACSL6 or ACSL5 | -
(arm) | (10Z)-heptadecenoic acid + ATP + CoA → pmet_HMR_0241 | cytosol | - | ACSL4 or ACSBG1 or ACSL3 or ACSBG2 or SLC27A2 or ACSL1 or ACSL6 or ACSL5 | -
(arm) | 9-heptadecenoyl-CoA + AMP + PPi → pmet_HMR_0245 | cytosol | - | ACSL4 or ACSBG1 or ACSL3 or ACSBG2 or SLC27A2 or ACSL1 or ACSL6 or ACSL5 | -
(arm) | AMP + PPi + stearoyl-CoA → pmet_HMR_0249 | cytosol | - | ACSL4 or ACSBG1 or ACOT2 or ACSL3 or ACSBG2 or SLC27A2 or ACSL1 or ACSL6 or ACOT4 or ACSL5 | -
(arm) | (13Z)-octadecenoic acid + ATP + CoA → pmet_HMR_0255 | cytosol | - | ACSL4 or ACSBG1 or ACSL3 or ACSBG2 or SLC27A2 or ACSL1 or ACSL6 or ACSL5 | -
(arm) | AMP + cis-vaccenoyl-CoA + PPi → pmet_HMR_0259 | cytosol | - | ACSL4 or ACSBG1 or ACSL3 or ACSBG2 or SLC27A2 or ACSL1 or ACSL6 or ACSL5 | -
(arm) | ATP + CoA + oleate → pmet_HMR_0263 | cytosol | - | ACSL4 or ACSBG1 or ACSL3 or ACSBG2 or SLC27A2 or ACSL1 or ACSL6 or ACSL5 | -
(arm) | (9E)-octadecenoyl-CoA + AMP + PPi → pmet_HMR_0267 | cytosol | - | ACSL4 or ACSBG1 or ACSL3 or ACSBG2 or SLC27A2 or ACSL1 or ACSL6 or ACSL5 | -
(arm) | (13Z)-octadecenoyl-CoA + AMP + PPi → pmet_HMR_0271 | cytosol | - | ACSL4 or ACSBG1 or ACSL3 or ACSBG2 or SLC27A2 or ACSL1 or ACSL6 or ACSL5 | -
(arm) | (6Z,9Z)-octadecadienoic acid + ATP + CoA → pmet_HMR_0275 | cytosol | - | ACSL4 or ACSBG1 or ACSL3 or ACSBG2 or SLC27A2 or ACSL1 or ACSL6 or ACSL5 | -
(arm) | AMP + nonadecanoyl-CoA + PPi → pmet_HMR_0279 | cytosol | - | ACSL4 or ACSBG1 or ACSL3 or ACSBG2 or SLC27A2 or ACSL1 or ACSL6 or ACSL5 | -
(arm) | AMP + eicosanoyl-CoA + PPi → pmet_HMR_0283 | cytosol | - | ACSL4 or ACSBG1 or ACSL3 or ACSBG2 or SLC27A2 or ACSL1 or ACSL6 or ACSL5 | -
(arm) | (13Z)-eicosenoic acid + ATP + CoA → pmet_HMR_0289 | cytosol | - | ACSL4 or ACSBG1 or ACSL3 or ACSBG2 or SLC27A2 or ACSL1 or ACSL6 or ACSL5 | -
(arm) | (11Z)-eicosenoyl-CoA + AMP + PPi → pmet_HMR_0293 | cytosol | - | ACSL4 or ACSBG1 or ACSL3 or ACSBG2 or SLC27A2 or ACSL1 or ACSL6 or ACSL5 | -
(arm) | 9-eicosenoic acid + ATP + CoA → pmet_HMR_0297 | cytosol | - | ACSL4 or ACSBG1 or ACSL3 or ACSBG2 or SLC27A2 or ACSL1 or ACSL6 or ACSL5 | -
(arm) | (8Z,11Z)-eicosadienoyl-CoA + AMP + PPi → pmet_HMR_0301 | cytosol | - | ACSL4 or ACSBG1 or ACSL3 or ACSBG2 or SLC27A2 or ACSL1 or ACSL6 or ACSL5 | -
(arm) | (5Z,8Z,11Z)-eicosatrienoyl-CoA + AMP + PPi → pmet_HMR_0305 | cytosol | - | ACSL4 or ACSBG1 or ACSL3 or ACSBG2 or SLC27A2 or ACSL1 or ACSL6 or ACSL5 | -
(arm) | AMP + heneicosanoyl-CoA + PPi → pmet_HMR_0309 | cytosol | - | ACSL4 or ACSBG1 or ACSL3 or ACSBG2 or SLC27A2 or ACSL1 or ACSL6 or ACSL5 | -
(arm) | AMP + docosanoyl-CoA + PPi → pmet_HMR_0313 | cytosol | - | ACSL4 or ACSBG1 or ACSL3 or ACSBG2 or SLC27A2 or ACSL1 or ACSL6 or ACSL5 | -
(arm) | (13Z)-docosenoyl-CoA + AMP + PPi → pmet_HMR_0319 | cytosol | - | ACSL4 or ACSBG1 or ACSL3 or ACSBG2 or SLC27A2 or ACSL1 or ACSL6 or ACSL5 | -
(arm) | (11Z)-docosenoyl-CoA + AMP + PPi → pmet_HMR_0323 | cytosol | - | ACSL4 or ACSBG1 or ACSL3 or ACSBG2 or SLC27A2 or ACSL1 or ACSL6 or ACSL5 | -
(arm) | AMP + PPi + tricosanoyl-CoA → pmet_HMR_0327 | cytosol | - | ACSL4 or ACSBG1 or ACSL3 or ACSBG2 or SLC27A2 or ACSL1 or ACSL6 or ACSL5 | -
(arm) | AMP + PPi + tetracosanoyl-CoA → pmet_HMR_0331 | cytosol | - | ACSL4 or ACSBG1 or ACSL3 or ACSBG2 or SLC27A2 or ACSL1 or ACSL6 or ACSL5 | -
(arm) | (15Z)-tetracosenoyl-CoA + AMP + PPi → pmet_HMR_0337 | cytosol | - | ACSL4 or ACSBG1 or ACSL3 or ACSBG2 or SLC27A2 or ACSL1 or ACSL6 or ACSL5 | -
(arm) | AMP + hexacosanoyl-CoA + PPi → pmet_HMR_0341 | cytosol | - | ACSL4 or ACSBG1 or ACSL3 or ACSBG2 or SLC27A2 or ACSL1 or ACSL6 or ACSL5 | -
(arm) | AMP + hexacosenoyl-CoA + PPi → pmet_HMR_0345 | cytosol | - | ACSL4 or ACSBG1 or ACSL3 or ACSBG2 or SLC27A2 or ACSL1 or ACSL6 or ACSL5 | -
(arm) | AMP + linolenoyl-CoA + PPi → pmet_HMR_0349 | cytosol | - | ACSL4 or ACSBG1 or ACSL3 or ACSBG2 or SLC27A2 or ACSL1 or ACSL6 or ACSL5 | -
(arm) | (6Z,9Z,12Z,15Z)-octadecatetraenoyl-CoA + AMP + PPi → pmet_HMR_0353 | cytosol | - | ACSL4 or ACSBG1 or ACSL3 or ACSBG2 or SLC27A2 or ACSL1 or ACSL6 or ACSL5 | -
(arm) | (8Z,11Z,14Z,17Z)-eicosatetraenoyl-CoA + AMP + PPi → pmet_HMR_0357 | cytosol | - | ACSL4 or ACSBG1 or ACSL3 or ACSBG2 or SLC27A2 or ACSL1 or ACSL6 or ACSL5 | -
(arm) | (5Z,8Z,11Z,14Z,17Z)-eicosapentaenoyl-CoA + AMP + PPi → pmet_HMR_0361 | cytosol | - | ACSL4 or ACSBG1 or ACSL3 or ACSBG2 or SLC27A2 or ACSL1 or ACSL6 or ACSL5 | -
(arm) | (7Z,10Z,13Z,16Z,19Z)-docosapentaenoyl-CoA + AMP + PPi → pmet_HMR_0365 | cytosol | - | ACSL4 or ACSBG1 or ACSL3 or ACSBG2 or SLC27A2 or ACSL1 or ACSL6 or ACSL5 | -
(arm) | (9Z,12Z,15Z,18Z,21Z)-TPA + ATP + CoA → pmet_HMR_0369 | cytosol | - | ACSL4 or ACSBG1 or ACSL3 or ACSBG2 or SLC27A2 or ACSL1 or ACSL6 or ACSL5 | -
(arm) | (6Z,9Z,12Z,15Z,18Z,21Z)-THA + ATP + CoA → pmet_HMR_0373 | cytosol | - | ACSL4 or ACSBG1 or ACSL3 or ACSBG2 or SLC27A2 or ACSL1 or ACSL6 or ACSL5 | -
(arm) | (4Z,7Z,10Z,13Z,16Z,19Z)-docosahexaenoyl-CoA + AMP + PPi → pmet_HMR_0377 | cytosol | - | ACSL4 or ACSBG1 or ACSL3 or ACSBG2 or SLC27A2 or ACSL1 or ACSL6 or ACSL5 | -
(arm) | (11Z,14Z,17Z)-eicosatrienoic acid + ATP + CoA → pmet_HMR_0381 | cytosol | - | ACSL4 or ACSBG1 or ACSL3 or ACSBG2 or SLC27A2 or ACSL1 or ACSL6 or ACSL5 | -
(arm) | 13,16,19-docosatrienoic acid + ATP + CoA → pmet_HMR_0385 | cytosol | - | ACSL4 or ACSBG1 or ACSL3 or ACSBG2 or SLC27A2 or ACSL1 or ACSL6 or ACSL5 | -
(arm) | 10,13,16,19-docosatetraenoic acid + ATP + CoA → pmet_HMR_0389 | cytosol | - | ACSL4 or ACSBG1 or ACSL3 or ACSBG2 or SLC27A2 or ACSL1 or ACSL6 or ACSL5 | -
(arm) | 12,15,18,21-tetracosatetraenoic acid + ATP + CoA → pmet_HMR_0393 | cytosol | - | ACSL4 or ACSBG1 or ACSL3 or ACSBG2 or SLC27A2 or ACSL1 or ACSL6 or ACSL5 | -
(arm) | AMP + linoleoyl-CoA + PPi → pmet_HMR_0397 | cytosol | - | ACSL4 or ACSBG1 or ACSL3 or ACSBG2 or SLC27A2 or ACSL1 or ACSL6 or ACSL5 | -
(arm) | AMP + gamma-linolenoyl-CoA + PPi → pmet_HMR_0401 | cytosol | - | ACSL4 or ACSBG1 or ACSL3 or ACSBG2 or SLC27A2 or ACSL1 or ACSL6 or ACSL5 | -
(arm) | AMP + dihomo-gamma-linolenoyl-CoA + PPi → pmet_HMR_0405 | cytosol | - | ACSL4 or ACSBG1 or ACSL3 or ACSBG2 or SLC27A2 or ACSL1 or ACSL6 or ACSL5 | -
(arm) | AMP + arachidonyl-CoA + PPi → pmet_HMR_0409 | cytosol | - | ACSL4 or ACSBG1 or ACSL3 or ACSBG2 or SLC27A2 or ACSL1 or ACSL6 or ACSL5 | -
(arm) | (7Z,10Z,13Z,16Z)-docosatetraenoyl-CoA + AMP + PPi → pmet_HMR_0413 | cytosol | - | ACSL4 or ACSBG1 or ACSL3 or ACSBG2 or SLC27A2 or ACSL1 or ACSL6 or ACSL5 | -
(arm) | (9Z,12Z,15Z,18Z)-TTA + ATP + CoA → pmet_HMR_0417 | cytosol | - | ACSL4 or ACSBG1 or ACSL3 or ACSBG2 or SLC27A2 or ACSL1 or ACSL6 or ACSL5 | -
(arm) | (6Z,9Z,12Z,15Z,18Z)-TPA + ATP + CoA → pmet_HMR_0421 | cytosol | - | ACSL4 or ACSBG1 or ACSL3 or ACSBG2 or SLC27A2 or ACSL1 or ACSL6 or ACSL5 | -
(arm) | (4Z,7Z,10Z,13Z,16Z)-DPA + ATP + CoA → pmet_HMR_0425 | cytosol | - | ACSL4 or ACSBG1 or ACSL3 or ACSBG2 or SLC27A2 or ACSL1 or ACSL6 or ACSL5 | -
(arm) | (11Z,14Z)-eicosadienoic acid + ATP + CoA → pmet_HMR_0429 | cytosol | - | ACSL4 or ACSBG1 or ACSL3 or ACSBG2 or SLC27A2 or ACSL1 or ACSL6 or ACSL5 | -
(arm) | (13Z,16Z)-docosadienoic acid + ATP + CoA → pmet_HMR_0433 | cytosol | - | ACSL4 or ACSBG1 or ACSL3 or ACSBG2 or SLC27A2 or ACSL1 or ACSL6 or ACSL5 | -
(arm) | 10,13,16-docosatrienoyl-CoA + AMP + PPi → pmet_HMR_0437 | cytosol | - | ACSL4 or ACSBG1 or ACSL3 or ACSBG2 or SLC27A2 or ACSL1 or ACSL6 or ACSL5 | -
(reversible) (arm) | ATP + butyrate + CoA → pmet_HMR_0156_REV | cytosol | - | ACSM3 or ACSM1 or ACSM5 or ACSM4 | -
(reversible) (arm) | ATP + CoA + valeric acid → pmet_HMR_0165_REV | cytosol | - | ACSM3 or ACSM1 or ACSM5 or ACSM4 | -
(reversible) (arm) | ATP + CoA + hexanoic acid → pmet_HMR_0168_REV | cytosol | - | ACSM3 or ACSM1 or ACSM5 or ACSM4 | -
(reversible) (arm) | ATP + CoA + heptylic acid → pmet_HMR_0171_REV | cytosol | - | ACSM3 or ACSM1 or ACSM5 or ACSM4 | -
(reversible) (arm) | ATP + CoA + octanoic acid → pmet_HMR_0174_REV | cytosol | - | ACSM3 or ACSM1 or ACSM5 or ACSM4 | -
(reversible) (arm) | ATP + CoA + nonanoic acid → pmet_HMR_0177_REV | cytosol | - | ACSM3 or ACSM1 or ACSM5 or ACSM4 | -
(reversible) (arm) | ATP + CoA + decanoic acid → pmet_HMR_0180_REV | cytosol | - | ACSM3 or ACSM1 or ACSM5 or ACSM4 | -
(reversible) (arm) | ATP + CoA + undecylic acid → pmet_HMR_0184_REV | cytosol | - | ACSM3 or ACSM1 or ACSM5 or ACSM4 | -
(reversible) (arm) | ATP + CoA + lauric acid → pmet_HMR_0188_REV | cytosol | - | ACSL4 or ACSBG1 or ACSL3 or ACSBG2 or SLC27A2 or ACSL1 or ACSL6 or ACSL5 | -
(reversible) (arm) | ATP + CoA + tridecylic acid → pmet_HMR_0192_REV | cytosol | - | ACSL4 or ACSBG1 or ACSL3 or ACSBG2 or SLC27A2 or ACSL1 or ACSL6 or ACSL5 | -
(reversible) (arm) | ATP + CoA + myristic acid → pmet_HMR_0196_REV | cytosol | - | ACSL4 or ACSBG1 or ACSL3 or ACSBG2 or SLC27A2 or ACSL1 or ACSL6 or ACSL5 | -
(reversible) (arm) | (9E)-tetradecenoyl-CoA + AMP + PPi → pmet_HMR_0200_REV | cytosol | - | ACSL4 or ACSBG1 or ACSL3 or ACSBG2 or SLC27A2 or ACSL1 or ACSL6 or ACSL5 | -
(reversible) (arm) | (7Z)-tetradecenoyl-CoA + AMP + PPi → pmet_HMR_0204_REV | cytosol | - | ACSL4 or ACSBG1 or ACSL3 or ACSBG2 or SLC27A2 or ACSL1 or ACSL6 or ACSL5 | -
(reversible) (arm) | ATP + CoA + physeteric acid → pmet_HMR_0209_REV | cytosol | - | ACSL4 or ACSBG1 or ACSL3 or ACSBG2 or SLC27A2 or ACSL1 or ACSL6 or ACSL5 | -
(reversible) (arm) | ATP + CoA + pentadecylic acid → pmet_HMR_0213_REV | cytosol | - | ACSL4 or ACSBG1 or ACSL3 or ACSBG2 or SLC27A2 or ACSL1 or ACSL6 or ACSL5 | -
(reversible) (arm) | ATP + CoA + palmitate → pmet_HMR_0217_REV | cytosol | - | ACSL4 or ACSBG1 or ACSL3 or ACSBG2 or SLC27A2 or ACSL1 or ACSL6 or ACSL5 | -
(reversible) (arm) | ATP + CoA + palmitolate → pmet_HMR_0226_REV | cytosol | - | ACSL4 or ACSBG1 or ACSL3 or ACSBG2 or SLC27A2 or ACSL1 or ACSL6 or ACSL5 | -
(reversible) (arm) | 7-palmitoleic acid + ATP + CoA → pmet_HMR_0233_REV | cytosol | - | ACSL4 or ACSBG1 or ACSL3 or ACSBG2 or SLC27A2 or ACSL1 or ACSL6 or ACSL5 | -
(reversible) (arm) | ATP + CoA + margaric acid → pmet_HMR_0237_REV | cytosol | - | ACSL4 or ACSBG1 or ACSL3 or ACSBG2 or SLC27A2 or ACSL1 or ACSL6 or ACSL5 | -
(reversible) (arm) | (10Z)-heptadecenoyl-CoA + AMP + PPi → pmet_HMR_0241_REV | cytosol | - | ACSL4 or ACSBG1 or ACSL3 or ACSBG2 or SLC27A2 or ACSL1 or ACSL6 or ACSL5 | -
(reversible) (arm) | 9-heptadecylenic acid + ATP + CoA → pmet_HMR_0245_REV | cytosol | - | ACSL4 or ACSBG1 or ACSL3 or ACSBG2 or SLC27A2 or ACSL1 or ACSL6 or ACSL5 | -
(reversible) (arm) | ATP + CoA + stearate → pmet_HMR_0249_REV | cytosol | - | ACSL4 or ACSBG1 or ACOT2 or ACSL3 or ACSBG2 or SLC27A2 or ACSL1 or ACSL6 or ACOT4 or ACSL5 | -
(reversible) (arm) | (13Z)-octadecenoyl-CoA + AMP + PPi → pmet_HMR_0255_REV | cytosol | - | ACSL4 or ACSBG1 or ACSL3 or ACSBG2 or SLC27A2 or ACSL1 or ACSL6 or ACSL5 | -
(reversible) (arm) | ATP + cis-vaccenic acid + CoA → pmet_HMR_0259_REV | cytosol | - | ACSL4 or ACSBG1 or ACSL3 or ACSBG2 or SLC27A2 or ACSL1 or ACSL6 or ACSL5 | -
(reversible) (arm) | ATP + CoA + elaidate → pmet_HMR_0267_REV | cytosol | - | ACSL4 or ACSBG1 or ACSL3 or ACSBG2 or SLC27A2 or ACSL1 or ACSL6 or ACSL5 | -
(reversible) (arm) | (7Z)-octadecenoic acid + ATP + CoA → pmet_HMR_0271_REV | cytosol | - | ACSL4 or ACSBG1 or ACSL3 or ACSBG2 or SLC27A2 or ACSL1 or ACSL6 or ACSL5 | -
(reversible) (arm) | (6Z,9Z)-octadecadienoyl-CoA + AMP + PPi → pmet_HMR_0275_REV | cytosol | - | ACSL4 or ACSBG1 or ACSL3 or ACSBG2 or SLC27A2 or ACSL1 or ACSL6 or ACSL5 | -
(reversible) (arm) | ATP + CoA + nonadecylic acid → pmet_HMR_0279_REV | cytosol | - | ACSL4 or ACSBG1 or ACSL3 or ACSBG2 or SLC27A2 or ACSL1 or ACSL6 or ACSL5 | -
(reversible) (arm) | ATP + CoA + eicosanoate → pmet_HMR_0283_REV | cytosol | - | ACSL4 or ACSBG1 or ACSL3 or ACSBG2 or SLC27A2 or ACSL1 or ACSL6 or ACSL5 | -
(reversible) (arm) | (13Z)-eicosenoyl-CoA + AMP + PPi → pmet_HMR_0289_REV | cytosol | - | ACSL4 or ACSBG1 or ACSL3 or ACSBG2 or SLC27A2 or ACSL1 or ACSL6 or ACSL5 | -
(reversible) (arm) | ATP + cis-gondoic acid + CoA → pmet_HMR_0293_REV | cytosol | - | ACSL4 or ACSBG1 or ACSL3 or ACSBG2 or SLC27A2 or ACSL1 or ACSL6 or ACSL5 | -
(reversible) (arm) | 9-eicosenoyl-CoA + AMP + PPi → pmet_HMR_0297_REV | cytosol | - | ACSL4 or ACSBG1 or ACSL3 or ACSBG2 or SLC27A2 or ACSL1 or ACSL6 or ACSL5 | -
(reversible) (arm) | 8,11-eicosadienoic acid + ATP + CoA → pmet_HMR_0301_REV | cytosol | - | ACSL4 or ACSBG1 or ACSL3 or ACSBG2 or SLC27A2 or ACSL1 or ACSL6 or ACSL5 | -
(reversible) (arm) | ATP + CoA + mead acid → pmet_HMR_0305_REV | cytosol | - | ACSL4 or ACSBG1 or ACSL3 or ACSBG2 or SLC27A2 or ACSL1 or ACSL6 or ACSL5 | -
(reversible) (arm) | ATP + CoA + henicosanoic acid → pmet_HMR_0309_REV | cytosol | - | ACSL4 or ACSBG1 or ACSL3 or ACSBG2 or SLC27A2 or ACSL1 or ACSL6 or ACSL5 | -
(reversible) (arm) | ATP + behenic acid + CoA → pmet_HMR_0313_REV | cytosol | - | ACSL4 or ACSBG1 or ACSL3 or ACSBG2 or SLC27A2 or ACSL1 or ACSL6 or ACSL5 | -
(reversible) (arm) | ATP + cis-erucic acid + CoA → pmet_HMR_0319_REV | cytosol | - | ACSL4 or ACSBG1 or ACSL3 or ACSBG2 or SLC27A2 or ACSL1 or ACSL6 or ACSL5 | -
(reversible) (arm) | ATP + cis-cetoleic acid + CoA → pmet_HMR_0323_REV | cytosol | - | ACSL4 or ACSBG1 or ACSL3 or ACSBG2 or SLC27A2 or ACSL1 or ACSL6 or ACSL5 | -
(reversible) (arm) | ATP + CoA + tricosanoic acid → pmet_HMR_0327_REV | cytosol | - | ACSL4 or ACSBG1 or ACSL3 or ACSBG2 or SLC27A2 or ACSL1 or ACSL6 or ACSL5 | -
(reversible) (arm) | ATP + CoA + lignocerate → pmet_HMR_0331_REV | cytosol | - | ACSL4 or ACSBG1 or ACSL3 or ACSBG2 or SLC27A2 or ACSL1 or ACSL6 or ACSL5 | -
(reversible) (arm) | ATP + CoA + nervonic acid → pmet_HMR_0337_REV | cytosol | - | ACSL4 or ACSBG1 or ACSL3 or ACSBG2 or SLC27A2 or ACSL1 or ACSL6 or ACSL5 | -
(reversible) (arm) | ATP + cerotic acid + CoA → pmet_HMR_0341_REV | cytosol | - | ACSL4 or ACSBG1 or ACSL3 or ACSBG2 or SLC27A2 or ACSL1 or ACSL6 or ACSL5 | -
(reversible) (arm) | ATP + CoA + ximenic acid → pmet_HMR_0345_REV | cytosol | - | ACSL4 or ACSBG1 or ACSL3 or ACSBG2 or SLC27A2 or ACSL1 or ACSL6 or ACSL5 | -
(reversible) (arm) | ATP + CoA + linolenate → pmet_HMR_0349_REV | cytosol | - | ACSL4 or ACSBG1 or ACSL3 or ACSBG2 or SLC27A2 or ACSL1 or ACSL6 or ACSL5 | -
(reversible) (arm) | ATP + CoA + stearidonic acid → pmet_HMR_0353_REV | cytosol | - | ACSL4 or ACSBG1 or ACSL3 or ACSBG2 or SLC27A2 or ACSL1 or ACSL6 or ACSL5 | -
(reversible) (arm) | ATP + CoA + omega-3-arachidonic acid → pmet_HMR_0357_REV | cytosol | - | ACSL4 or ACSBG1 or ACSL3 or ACSBG2 or SLC27A2 or ACSL1 or ACSL6 or ACSL5 | -
(reversible) (arm) | ATP + CoA + EPA → pmet_HMR_0361_REV | cytosol | - | ACSL4 or ACSBG1 or ACSL3 or ACSBG2 or SLC27A2 or ACSL1 or ACSL6 or ACSL5 | -
(reversible) (arm) | ATP + CoA + DPA → pmet_HMR_0365_REV | cytosol | - | ACSL4 or ACSBG1 or ACSL3 or ACSBG2 or SLC27A2 or ACSL1 or ACSL6 or ACSL5 | -
(reversible) (arm) | (9Z,12Z,15Z,18Z,21Z)-tetracosapentaenoyl-CoA + AMP + PPi → pmet_HMR_0369_REV | cytosol | - | ACSL4 or ACSBG1 or ACSL3 or ACSBG2 or SLC27A2 or ACSL1 or ACSL6 or ACSL5 | -
(reversible) (arm) | (6Z,9Z,12Z,15Z,18Z,21Z)-tetracosahexaenoyl-CoA + AMP + PPi → pmet_HMR_0373_REV | cytosol | - | ACSL4 or ACSBG1 or ACSL3 or ACSBG2 or SLC27A2 or ACSL1 or ACSL6 or ACSL5 | -
(reversible) (arm) | ATP + CoA + DHA → pmet_HMR_0377_REV | cytosol | - | ACSL4 or ACSBG1 or ACSL3 or ACSBG2 or SLC27A2 or ACSL1 or ACSL6 or ACSL5 | -
(reversible) (arm) | (11Z,14Z,17Z)-eicosatrienoyl-CoA + AMP + PPi → pmet_HMR_0381_REV | cytosol | - | ACSL4 or ACSBG1 or ACSL3 or ACSBG2 or SLC27A2 or ACSL1 or ACSL6 or ACSL5 | -
(reversible) (arm) | 13,16,19-docosatrienoyl-CoA + AMP + PPi → pmet_HMR_0385_REV | cytosol | - | ACSL4 or ACSBG1 or ACSL3 or ACSBG2 or SLC27A2 or ACSL1 or ACSL6 or ACSL5 | -
(reversible) (arm) | 10,13,16,19-docosatetraenoyl-CoA + AMP + PPi → pmet_HMR_0389_REV | cytosol | - | ACSL4 or ACSBG1 or ACSL3 or ACSBG2 or SLC27A2 or ACSL1 or ACSL6 or ACSL5 | -
(reversible) (arm) | 12,15,18,21-tetracosatetraenoyl-CoA + AMP + PPi → pmet_HMR_0393_REV | cytosol | - | ACSL4 or ACSBG1 or ACSL3 or ACSBG2 or SLC27A2 or ACSL1 or ACSL6 or ACSL5 | -
(reversible) (arm) | ATP + CoA + linoleate → pmet_HMR_0397_REV | cytosol | - | ACSL4 or ACSBG1 or ACSL3 or ACSBG2 or SLC27A2 or ACSL1 or ACSL6 or ACSL5 | -
(reversible) (arm) | ATP + CoA + gamma-linolenate → pmet_HMR_0401_REV | cytosol | - | ACSL4 or ACSBG1 or ACSL3 or ACSBG2 or SLC27A2 or ACSL1 or ACSL6 or ACSL5 | -
(reversible) (arm) | ATP + CoA + dihomo-gamma-linolenate → pmet_HMR_0405_REV | cytosol | - | ACSL4 or ACSBG1 or ACSL3 or ACSBG2 or SLC27A2 or ACSL1 or ACSL6 or ACSL5 | -
(reversible) (arm) | arachidonate + ATP + CoA → pmet_HMR_0409_REV | cytosol | - | ACSL4 or ACSBG1 or ACSL3 or ACSBG2 or SLC27A2 or ACSL1 or ACSL6 or ACSL5 | -
(reversible) (arm) | adrenic acid + ATP + CoA → pmet_HMR_0413_REV | cytosol | - | ACSL4 or ACSBG1 or ACSL3 or ACSBG2 or SLC27A2 or ACSL1 or ACSL6 or ACSL5 | -
(reversible) (arm) | (9Z,12Z,15Z,18Z)-tetracosatetraenoyl-CoA + AMP + PPi → pmet_HMR_0417_REV | cytosol | - | ACSL4 or ACSBG1 or ACSL3 or ACSBG2 or SLC27A2 or ACSL1 or ACSL6 or ACSL5 | -
(reversible) (arm) | (6Z,9Z,12Z,15Z,18Z)-tetracosapentaenoyl-CoA + AMP + PPi → pmet_HMR_0421_REV | cytosol | - | ACSL4 or ACSBG1 or ACSL3 or ACSBG2 or SLC27A2 or ACSL1 or ACSL6 or ACSL5 | -
(reversible) (arm) | (4Z,7Z,10Z,13Z,16Z)-docosapentaenoyl-CoA + AMP + PPi → pmet_HMR_0425_REV | cytosol | - | ACSL4 or ACSBG1 or ACSL3 or ACSBG2 or SLC27A2 or ACSL1 or ACSL6 or ACSL5 | -
(reversible) (arm) | (11Z,14Z)-eicosadienoyl-CoA + AMP + PPi → pmet_HMR_0429_REV | cytosol | - | ACSL4 or ACSBG1 or ACSL3 or ACSBG2 or SLC27A2 or ACSL1 or ACSL6 or ACSL5 | -
(reversible) (arm) | (13Z,16Z)-docosadienoyl-CoA + AMP + PPi → pmet_HMR_0433_REV | cytosol | - | ACSL4 or ACSBG1 or ACSL3 or ACSBG2 or SLC27A2 or ACSL1 or ACSL6 or ACSL5 | -
(reversible) (arm) | 10,13,16-docosatriynoic acid + ATP + CoA → pmet_HMR_0437_REV | cytosol | - | ACSL4 or ACSBG1 or ACSL3 or ACSBG2 or SLC27A2 or ACSL1 or ACSL6 or ACSL5 | -

Genes: ACSM3, ACSM1, ACSM5, ACSM4, ACSL4, ACSBG1, ACSL3, ACSBG2, SLC27A2, ACSL1, ACSL6, ACSL5, ACOT2, ACOT4